Model Exported from COBRA Toolbox (emilpaulitz/PCM): MetaCyc:S-adenosyl-L-methionine salvage II
Organism: an organism or community that the file does not name
3 reactions and 1 gene.

reaction | equation | compartment | EC | gene rule | PMID
S-adenosyl-L-homocysteine hydrolase | H2O, water + Adenosylhomocysteine + 0.447453 prot_standard -> Adenosine + Homocysteine | chloroplast | 3.13.2.1 | - | -
5-Methyltetrahydropteroyltri-L-glutamate:L-homocysteine S-methyltransferase | 5-Methyltetrahydropteroyltri-L-glutamate + Homocysteine + 35.1426 prot_G01515 -> L-Methionine + Tetrahydropteroyltri-L-glutamate | chloroplast | 2.1.1.14 | ATZin9_5G28390 | -
ATP:L-methionine S-adenosyltransferase | H2O, water + Adenosine 5-triphosphate + L-Methionine + 0.447453 prot_standard -> Orthophosphate + Diphosphate, Pyrophosphate + S-Adenosylmethionine | chloroplast | 2.5.1.6 | - | -